Biosynthesis of various plant secondary metabolites - Buchnera aphidicola LL01 (Acyrthosiphon pisum)
KEGG pathway bua00999
Organism: Buchnera aphidicola LL01 (Acyrthosiphon pisum) (Prokaryotes > Bacteria > Enterobacteria > Buchnera)
Genes are placed on KEGG's reference pathway by orthology. The organism may not use every step.
Class: Metabolism > Biosynthesis of other secondary metabolites

[Reactions]
- L-Methionine => S-Adenosyl-L-methionine. Orthophosphate + Diphosphate + S-Adenosyl-L-methionine <=> ATP + L-Methionine + H2O (R00177, EC 2.5.1.6). Catalysed by S-adenosylmethionine synthetase: CWO_02150.
- 3-Dehydroshikimate => 3,5-Dehydroshikimate. 3-Dehydroshikimate + NADP+ <=> 3,5-Dehydroshikimate + NADPH + H+ (R12885, EC 1.1.1.25). Catalysed by shikimate dehydrogenase: aroE (CWO_02605).
